Fructose and mannose metabolism in Escherichia coli PA45
Subsystem of AGORA2 Escherichia coli PA45, a genome-scale metabolic model of Escherichia coli PA45, version 2.01. It holds 19 reactions and 22 genes.

- D-Fructose 1-phosphate <-> Dihydroxyacetone phosphate + D-Glyceraldehyde in the cytosol. D-Fructose 1-Phosphate D-Glyceraldehyde-3-Phosphate-Lyase (EC 4.1.2.13), encoded by BD57_RS07200.
- L-Fuculose 1-phosphate <-> Dihydroxyacetone phosphate + (S)-lactaldehyde in the cytosol. L-fuculose 1-phosphate aldolase (EC 4.1.2.17), encoded by BD57_RS07870.
- L-Rhamnulose 1-phosphate <-> Dihydroxyacetone phosphate + (S)-lactaldehyde in the cytosol. Rhamnulose-1-phosphate aldolase (EC 4.1.2.19), encoded by BD57_RS02200.
- L-fucose <-> L-fuculose in the cytosol. L-fucose isomerase (EC 5.3.1.25), encoded by BD57_RS07860.
- ATP + L-fuculose -> ADP + L-Fuculose 1-phosphate + H+ in the cytosol. L-fuculokinase (EC 2.7.1.51), encoded by BD57_RS07855.
- ATP + D-Mannose -> ADP + H+ + D-Mannose 6-phosphate in the cytosol. Hexokinase (D-Mannose:ATP) (EC 2.7.1.1, 2.7.1.7), no gene assigned.
- D-Mannose 6-phosphate <-> D-Fructose 6-phosphate in the cytosol. Mannose-6-Phosphate Isomerase (EC 5.3.1.8), encoded by BD57_RS11700 or BD57_RS11790 or BD57_RS14485.
- D-Mannitol 1-phosphate + NAD+ <-> D-Fructose 6-phosphate + H+ + NADH in the cytosol. mannitol-1-phosphate 5-dehydrogenase (EC 1.1.1.17), encoded by BD57_RS03875.
- NAD+ + D-Sorbitol 6-phosphate <-> D-Fructose 6-phosphate + H+ + NADH in the cytosol. sorbitol-6-phosphate dehydrogenase (EC 1.1.1.140), encoded by BD57_RS01595 or BD57_RS08350.
- D-Mannose 1-phosphate <-> D-Mannose 6-phosphate in the cytosol. Phosphomannomutase (EC 5.4.2.8), encoded by BD57_RS11795 or BD57_RS11705.
- GDP + H+ + D-Mannose 1-phosphate -> GDP-alpha-D-mannose(2-) + phosphate in the cytosol. Mannose-1-Phosphate Guanylyltransferase (GDP) (EC 2.7.7.22), encoded by BD57_RS11790 or BD57_RS11700.
- GDP-alpha-D-mannose(2-) -> GDP-4-dehydro-6-deoxy-alpha-D-mannose(2-) + H2O in the cytosol. GDP-D-Mannose Dehydratase (EC 4.2.1.47), encoded by BD57_RS11775 or BD57_RS11680.
- GDP-4-dehydro-6-deoxy-alpha-D-mannose(2-) + H+ + NADPH -> GDP-L-fucose(2-) + NADP+ in the cytosol. GDP-L-Fucose Synthase (EC 1.1.1.271), encoded by BD57_RS11780 or BD57_RS11685.
- H2O + mannotriose (beta-1,4) <-> D-Galactose + Melibiose in the cytosol. Alpha-galactosidase (EC 3.2.1.22), encoded by BD57_RS01085.
- L-Rhamnose <-> L-Rhamnulose in the cytosol. L-rhamnose isomerase (EC 5.3.1.14), encoded by BD57_RS02195.
- ATP + L-Rhamnulose -> ADP + H+ + L-Rhamnulose 1-phosphate in the cytosol. rhamnulokinase (EC 2.7.1.5), encoded by BD57_RS02190.
- NADPH + L-Sorbose 1-phosphate <-> NADP+ + D-Sorbitol 6-phosphate in the cytosol. L-sorbose 1-phosphate reductase (EC 1.1.1.-), encoded by BD57_RS01620.
- D-glucose <-> D-Fructose in the cytosol. xylose isomerase (EC 5.3.1.5), encoded by BD57_RS04000.
- ATP + D-Fructose -> ADP + D-Fructose 6-phosphate + H+ in the cytosol. Hexokinase (D-Fructose:ATP) (EC 2.7.1.1, 2.7.1.4), no gene assigned.